Pathway: 2-Oxocarboxylic acid metabolism - Serinus canaria (common canary)
KEGG pathway scan01210
Organism: Serinus canaria (common canary) (Eukaryotes > Animals > Birds > Passeriformes)
The steps and any description are KEGG's general ones. This genome's genes are matched to them by orthology.
Class: Pathway map

2-Oxocarboxylic acids, also called 2-oxo acids and alpha-keto acids, are the most elementary set of metabolites that includes pyruvate (2-oxopropanoate), 2-oxobutanoate, oxaloacetate (2-oxosuccinate) and 2-oxoglutarate. This diagram illustrates the architecture of chain extension and modification reaction modules for 2-oxocarboxylic acids. The chain extension module RM001 is a tricarboxylic pathway where acetyl-CoA derived carbon is used to extend the chain length by one. The chain modification modules RM002 (including RM032) and RM033, together with a reductive amination step (RC00006 or RC00036), generate basic and branched-chain amino acids, respectively. The modification module RM030 is used in the biosynthesis of glucosinolates, a class of plant secondary metabolites, for conversion to oxime followed by addition of thio-glucose moiety. Furthermore, the chain extension from 2-oxoadipate to 2-oxosuberate is followed by coenzyme B biosynthesis in methonogenic archaea.

## Citrate cycle, first carbon oxidation, oxaloacetate => 2-oxoglutarate (module M00010, partly present)
1. Oxaloacetate + Acetyl-CoA => Citrate. Reaction R00351. No gene is listed for this step.
2. Citrate => Isocitrate. Citrate <=> cis-Aconitate + H2O (R01325, EC 4.2.1.3). Catalysed by aconitate hydratase: ACO2 (103813297), ACO1 (103821209). Then: Isocitrate <=> cis-Aconitate + H2O (R01900, EC 4.2.1.3). Catalysed by aconitate hydratase: ACO2, ACO1. Alternatively: Citrate <=> Isocitrate (R01324, EC 4.2.1.3). Catalysed by aconitate hydratase: ACO2, ACO1.
3. Isocitrate => 2-Oxoglutarate. Isocitrate + NADP+ <=> Oxalosuccinate + NADPH + H+ (R01899, EC 1.1.1.42). Catalysed by isocitrate dehydrogenase: IDH1 (103814474), IDH2 (103816129). Then: Oxalosuccinate <=> 2-Oxoglutarate + CO2 (R00268, EC 1.1.1.42). Catalysed by isocitrate dehydrogenase: IDH1, IDH2. Alternatively: Isocitrate + NADP+ <=> 2-Oxoglutarate + CO2 + NADPH + H+ (R00267, EC 1.1.1.42). Catalysed by isocitrate dehydrogenase: IDH1, IDH2. Alternatively: Isocitrate + NAD+ <=> 2-Oxoglutarate + CO2 + NADH + H+ (R00709, EC 1.1.1.41). Catalysed by isocitrate dehydrogenase (NAD+): IDH3A (103823159), IDH3B (103824650).

## Further reactions
  3-Methyl-2-oxobutanoic acid <=> L-Valine. L-Valine + 2-Oxoglutarate <=> 3-Methyl-2-oxobutanoic acid + L-Glutamate (R01214, EC 2.6.1.42). Catalysed by branched-chain amino acid aminotransferase: BCAT1 (103820500).
  (S)-3-Methyl-2-oxopentanoic acid <=> L-Isoleucine. L-Isoleucine + 2-Oxoglutarate <=> (S)-3-Methyl-2-oxopentanoic acid + L-Glutamate (R02199, EC 2.6.1.42). Catalysed by branched-chain amino acid aminotransferase: BCAT1.
  N-Acetylornithine => L-Ornithine. N-Acetylornithine + H2O <=> Acetate + L-Ornithine (R00669, EC 3.5.1.14). Catalysed by aminoacylase: ACY1 (103824272).
  2-Oxoglutarate <=> L-Glutamate. L-Alanine + 2-Oxoglutarate <=> Pyruvate + L-Glutamate (R00258, EC 2.6.1.2). Catalysed by alanine transaminase: GPT2 (103816611), GPT (108964059).
  Links 2-Oxoglutarate + L-Phenylalanine and L-Glutamate + Phenylpyruvate. L-Phenylalanine + 2-Oxoglutarate <=> Phenylpyruvate + L-Glutamate (R00694, EC 2.6.1.1). Catalysed by aspartate aminotransferase, cytoplasmic: GOT1 (103814164); aspartate aminotransferase, mitochondrial: GOT2 (103816675).
  Links 2-Oxoglutarate + L-Tyrosine and L-Glutamate + 3-(4-Hydroxyphenyl)pyruvate. L-Tyrosine + 2-Oxoglutarate <=> 3-(4-Hydroxyphenyl)pyruvate + L-Glutamate (R00734, EC 2.6.1.1). Catalysed by aspartate aminotransferase, cytoplasmic: GOT1; aspartate aminotransferase, mitochondrial: GOT2.
  2-Oxoglutarate => Succinyl-CoA. 2-Oxoglutarate + CoA + NAD+ <=> Succinyl-CoA + CO2 + NADH + H+ (R08549, EC 1.2.1.105). Catalysed by 2-oxoglutarate dehydrogenase E1 component: OGDHL (103814033), OGDH (103822661); dihydrolipoyl dehydrogenase: DLD (103813719); 2-oxoglutarate dehydrogenase E2 component (dihydrolipoamide succinyltransferase): DLST (103826524).
  2-Oxoadipate => Glutaryl-CoA. 2-Oxoadipate + CoA + NAD+ <=> Glutaryl-CoA + CO2 + NADH + H+ (R01933, EC 1.2.1.-). Catalysed by dihydrolipoyl dehydrogenase: DLD; 2-oxoglutarate dehydrogenase E2 component (dihydrolipoamide succinyltransferase): DLST; 2-oxoadipate dehydrogenase E1 component: DHTKD1 (103813742).
  2-Oxoadipate <=> L-2-Aminoadipate. L-2-Aminoadipate + 2-Oxoglutarate <=> 2-Oxoadipate + L-Glutamate (R01939, EC 2.6.1.39). Catalysed by kynurenine/2-aminoadipate aminotransferase: AADAT (103825924).
  Pyruvate => Acetyl-CoA. Pyruvate + CoA + NAD+ <=> Acetyl-CoA + CO2 + NADH + H+ (R00209, EC 1.2.1.104). Catalysed by pyruvate dehydrogenase E1 component subunit alpha: PDHA1 (103815841); pyruvate dehydrogenase E1 component subunit beta: PDHB (103817192); dihydrolipoyl dehydrogenase: DLD; pyruvate dehydrogenase E2 component (dihydrolipoyllysine-residue acetyltransferase): DLAT (103823027).
  3-Methyl-2-oxobutanoic acid => 2-Methylpropanoyl-CoA. 3-Methyl-2-oxobutanoic acid + CoA + NAD+ <=> 2-Methylpropanoyl-CoA + CO2 + NADH + H+ (R01210, EC 1.2.1.25). Catalysed by 2-oxoisovalerate dehydrogenase E1 component subunit beta: BCKDHB (103819615); dihydrolipoyl dehydrogenase: DLD; 2-oxoisovalerate dehydrogenase E2 component (dihydrolipoyl transacylase): DBT (103814864).
  2-Oxobutanoate <=> (S)-2-Aminobutanoate. (S)-2-Aminobutanoate + 2-Oxoglutarate <=> 2-Oxobutanoate + L-Glutamate (R10991, EC 2.6.1.42). Catalysed by branched-chain amino acid aminotransferase: BCAT1.
  2-Oxobutanoate <=> (S)-2-Aminobutanoate. L-Alanine + 2-Oxobutanoate <=> Pyruvate + (S)-2-Aminobutanoate (R10992, EC 2.6.1.44). Catalysed by alanine-glyoxylate transaminase / (R)-3-amino-2-methylpropionate-pyruvate transaminase: AGXT2 (103822879).
  (S)-3-Methyl-2-oxopentanoic acid => (S)-2-Methylbutanoyl-CoA. (S)-3-Methyl-2-oxopentanoic acid + CoA + NAD+ <=> (S)-2-Methylbutanoyl-CoA + CO2 + NADH + H+ (R03171, EC 1.2.1.25). Catalysed by 2-oxoisovalerate dehydrogenase E1 component subunit beta: BCKDHB; dihydrolipoyl dehydrogenase: DLD; 2-oxoisovalerate dehydrogenase E2 component (dihydrolipoyl transacylase): DBT.
  Oxaloacetate <=> L-Aspartate. L-Aspartate + 2-Oxoglutarate <=> Oxaloacetate + L-Glutamate (R00355, EC 2.6.1.1). Catalysed by aspartate aminotransferase, cytoplasmic: GOT1; aspartate aminotransferase, mitochondrial: GOT2.
  4-Methyl-2-oxopentanoate <=> L-Leucine. L-Leucine + 2-Oxoglutarate <=> 4-Methyl-2-oxopentanoate + L-Glutamate (R01090, EC 2.6.1.42). Catalysed by branched-chain amino acid aminotransferase: BCAT1.
  4-Methyl-2-oxopentanoate => 3-Methylbutanoyl-CoA. 4-Methyl-2-oxopentanoate + CoA + NAD+ <=> 3-Methylbutanoyl-CoA + CO2 + NADH + H+ (R01651, EC 1.2.1.25). Catalysed by 2-oxoisovalerate dehydrogenase E1 component subunit beta: BCKDHB; dihydrolipoyl dehydrogenase: DLD; 2-oxoisovalerate dehydrogenase E2 component (dihydrolipoyl transacylase): DBT.
  L-Alanine <=> Pyruvate. L-Alanine + Glyoxylate <=> Pyruvate + Glycine (R00369, EC 2.6.1.44). Catalysed by alanine-glyoxylate transaminase / (R)-3-amino-2-methylpropionate-pyruvate transaminase: AGXT2; alanine-glyoxylate transaminase / serine-glyoxylate transaminase / serine-pyruvate transaminase: AGXT (103815681).
  Links 2-Oxo-5-methylthiopentanoic acid and Homomethionine. 2-Oxo-5-methylthiopentanoic acid + L-Amino acid <=> Homomethionine + 2-Oxo acid (R08622, EC 2.6.1.-). Catalysed by branched-chain amino acid aminotransferase: BCAT1.
  Links 2-Oxo-6-methylthiohexanoic acid and Dihomomethionine. 2-Oxo-6-methylthiohexanoic acid + L-Amino acid <=> Dihomomethionine + 2-Oxo acid (R08626, EC 2.6.1.-). Catalysed by branched-chain amino acid aminotransferase: BCAT1.

## Modules complete in this genome
  Pyruvate oxidation, pyruvate => acetyl-CoA (M00307)
